Cardiolipin Biosynthesis CL(8:0/8:0/i-12:0/23:0) (SMP0346288)

Organism: Mus musculus
Category: Metabolite Pathway / Metabolic

Summary:
Cardiolipin (CL) is an important component of the inner mitochondrial membrane where it constitutes about 20% of the total lipid composition. It is essential for the optimal function of numerous enzymes that are involved in mitochondrial energy metabolism (Wikipedia). Cardiolipin biosynthesis occurs mainly in the mitochondria, but there also exists an alternative synthesis route for CDP-diacylglycerol that takes place in the endoplasmic reticulum. This second route may supplement this pathway. All membrane-localized enzymes are coloured dark green in the image. First, dihydroxyacetone phosphate (or glycerone phosphate) from glycolysis is used by the cytosolic enzyme glycerol-3-phosphate dehydrogenase [NAD(+)] to synthesize sn-glycerol 3-phosphate. Second, the mitochondrial outer membrane enzyme glycerol-3-phosphate acyltransferase esterifies an acyl-group to the sn-1 position of sn-glycerol 3-phosphate to form 1-acyl-sn-glycerol 3-phosphate (lysophosphatidic acid or LPA). Third, the enzyme 1-acyl-sn-glycerol-3-phosphate acyltransferase converts LPA into phosphatidic acid (PA or 1,2-diacyl-sn-glycerol 3-phosphate) by esterifying an acyl-group to the sn-2 position of the glycerol backbone. PA is then transferred to the inner mitochondrial membrane to continue cardiolipin synthesis. Fourth, magnesium-dependent phosphatidate cytidylyltransferase catalyzes the conversion of PA into CDP-diacylglycerol. Fifth, CDP-diacylglycerol--glycerol-3-phosphate 3-phosphatidyltransferase synthesizes phosphatidylglycerophosphate (PGP). Sixth, phosphatidylglycerophosphatase and protein-tyrosine phosphatase dephosphorylates PGP to form phosphatidylglycerol (PG). Last, cardiolipin synthase catalyzes the synthesis of cardiolipin by transferring a phosphatidyl group from a second CDP-diacylglycerol to PG. It requires a divalent metal cation cofactor.

References:
PMID 3027100, PMID 3755721, PMID 3015943, PMID 1721057, PMID 16682971, PMID 16141072